Citric Acid Cycle in Homo sapiens
Subsystem of Homo sapiens (matthiaskoenig/cy3sbml), a genome-scale metabolic model of Homo sapiens. It holds 14 reactions and 23 genes.

- CoA + GTP + Succinate <-> GDP + Phosphate + Succinyl-CoA in the mitochondria. Succinyl-CoA ligase (GDP-forming) (EC 6.2.1.4), encoded by SUCLG2 and SUCLG1.
- ATP + CoA + Succinate <-> ADP + Phosphate + Succinyl-CoA in the mitochondria. Succinate  CoA ligase  ADP forming (EC 6.2.1.5), encoded by SUCLG1 and SUCLA2.
- FAD + Succinate <-> FADH2 + Fumarate in the mitochondria. Succinate dehydrogenase (EC 1.3.5.1), encoded by SDHB and SDHD and SDHA and SDHC.
- Fumarate + H2O <-> L-Malate in the mitochondria. Fumarase  mitochondrial (EC 4.2.1.2), encoded by FH.
- L-Malate + NAD+ <-> H+ + NADH + Oxaloacetate in the mitochondria. Malate dehydrogenase  mitochondrial (EC 1.1.1.299, 1.1.1.37), encoded by MDH2.
- Acetyl-CoA + H2O + Oxaloacetate -> Citrate + CoA + H+ in the mitochondria. Citrate synthase (EC 2.3.3.1, 2.3.3.16, 2.3.3.3), encoded by CS.
- Citrate <-> Isocitrate in the mitochondria. Aconitate hydratase (EC 4.2.1.3), encoded by ACO2.
- Isocitrate + NADP+ <-> 2-Oxoglutarate + CO2 + NADPH in the mitochondria. Isocitrate dehydrogenase  NADP (EC 1.1.1.42), encoded by IDH2.
- 2-Oxoglutarate + CoA + NAD+ -> CO2 + NADH + Succinyl-CoA in the mitochondria. 2-oxoglutarate dehydrogenase (EC 1.2.1.52, 1.2.4.2, 1.8.1.4), encoded by DLST and DLD and PDHX and OGDH.
- Isocitrate + NAD+ <-> 2-Oxoglutarate + CO2 + NADH in the mitochondria. Isocitrate dehydrogenase  NAD (EC 1.1.1.286, 1.1.1.41), encoded by IDH3B and IDH3A and IDH3G.
- Citrate <-> Isocitrate in the cytosol. Aconitase (EC 4.2.1.3), encoded by ACO1.
- Isocitrate + NADP+ -> 2-Oxoglutarate + CO2 + NADPH in the cytosol. Isocitrate dehydrogenase (NADP) (EC 1.1.1.42), encoded by IDH1.
- ATP + Citrate + CoA -> Acetyl-CoA + ADP + Oxaloacetate + Phosphate in the cytosol. ATP-Citrate lyase (EC 2.3.3.8, 4.1.3.6), encoded by ACLY.
- L-Malate + NAD+ <-> H+ + NADH + Oxaloacetate in the cytosol. Malate dehydrogenase (EC 1.1.1.299, 1.1.1.37), encoded by MDH1.

Genes: SUCLG2, SUCLG1, SDHB, SDHD, SDHA, SDHC, SUCLA2, FH, CS, DLST, DLD, PDHX, OGDH, ACO2, ACO1, ACLY, MDH2, MDH1, IDH2, IDH1, IDH3B, IDH3A, IDH3G